Cardiolipin Biosynthesis CL(12:0/i-12:0/18:0/18:0) (SMP0267137, PW268931)

Organism: Mus musculus
Category: Metabolite Pathway / Metabolic
Propagated by homology from PW194441

Summary
Cardiolipin (CL) is an important component of the inner mitochondrial membrane where it constitutes about 20% of the total lipid composition. It is essential for the optimal function of numerous enzymes that are involved in mitochondrial energy metabolism (Wikipedia). Cardiolipin biosynthesis occurs mainly in the mitochondria, but there also exists an alternative synthesis route for CDP-diacylglycerol that takes place in the endoplasmic reticulum. This second route may supplement this pathway. All membrane-localized enzymes are coloured dark green in the image. First, dihydroxyacetone phosphate (or glycerone phosphate) from glycolysis is used by the cytosolic enzyme glycerol-3-phosphate dehydrogenase [NAD(+)] to synthesize sn-glycerol 3-phosphate. Second, the mitochondrial outer membrane enzyme glycerol-3-phosphate acyltransferase esterifies an acyl-group to the sn-1 position of sn-glycerol 3-phosphate to form 1-acyl-sn-glycerol 3-phosphate (lysophosphatidic acid or LPA). Third, the enzyme 1-acyl-sn-glycerol-3-phosphate acyltransferase converts LPA into phosphatidic acid (PA or 1,2-diacyl-sn-glycerol 3-phosphate) by esterifying an acyl-group to the sn-2 position of the glycerol backbone. PA is then transferred to the inner mitochondrial membrane to continue cardiolipin synthesis. Fourth, magnesium-dependent phosphatidate cytidylyltransferase catalyzes the conversion of PA into CDP-diacylglycerol. Fifth, CDP-diacylglycerol--glycerol-3-phosphate 3-phosphatidyltransferase synthesizes phosphatidylglycerophosphate (PGP). Sixth, phosphatidylglycerophosphatase and protein-tyrosine phosphatase dephosphorylates PGP to form phosphatidylglycerol (PG). Last, cardiolipin synthase catalyzes the synthesis of cardiolipin by transferring a phosphatidyl group from a second CDP-diacylglycerol to PG. It requires a divalent metal cation cofactor.

Proteins
Glycerol-3-phosphate dehydrogenase [NAD(+)], cytoplasmic (Gpd1, P13707); Glycerol-3-phosphate dehydrogenase [NAD(+)], cytoplasmic (Gpd1, Q5DTS5); 1-Acyl-sn-glycerol-3-phosphate acyltransferase epsilon (Agpat5, Q9D1E8); 1-acyl-sn-glycerol-3-phosphate acyltransferase epsilon (Agpat5, Q8CGN6); Phosphatidate cytidylyltransferase 2 (Cds2, Q99L43); Phosphatidate cytidylyltransferase 2 (Cds2, Q6NSU1); CDP-diacylglycerol--glycerol-3-phosphate 3-phosphatidyltransferase, mitochondrial (Pgs1, Q8BHF7); CDP-diacylglycerol--glycerol-3-phosphate 3-phosphatidyltransferase, mitochondrial (Pgs1, Q8R4R7); Phosphatidylglycerophosphatase and protein-tyrosine phosphatase 1 (Ptpmt1, Q66GT5); Phosphatidylglycerophosphatase and protein-tyrosine phosphatase 1 (Ptpmt1, Q9D622); Glycerol-3-phosphate acyltransferase; Cardiolipin synthase

Genes in the diagram
Gpam, Crls1

Metabolites
CDP-DG(18:0/18:0); Coenzyme A; Cytidine monophosphate; Cytidine triphosphate; Dihydroxyacetone phosphate; Glycerol 3-phosphate; Hydrogen Ion; Isododecanoyl-CoA; Lauroyl-CoA; LysoPA(12:0/0:0); NAD; NADH; PG(16:0/16:0); Phosphate; Pyrophosphate; Water

Reactions among these elements
1. Dihydroxyacetone phosphate + NADH => Glycerol 3-phosphate + NAD; catalysed by Glycerol-3-phosphate dehydrogenase [NAD(+)], cytoplasmic (Gpd1)
2. Lauroyl-CoA + Glycerol 3-phosphate => Coenzyme A + LysoPA(12:0/0:0); catalysed by Glycerol-3-phosphate acyltransferase (Gpam), glycerol-3-phosphate acyltransferase

References
PMID 3027100, PMID 3755721, PMID 3015943, PMID 1721057, PMID 16682971, PMID 16141072